L-lysine biosynthesis V in an organism or community that the file does not name
Subsystem of L_lactis_NZ9000 (DriesClose/Validation-PaRMMoSaHN), a genome-scale metabolic model of an organism or community that the file does not name. It holds 5 reactions and 3 genes.

- NAD + Isocitrate => CO2 + NADH + 2-Oxoglutarate in the cytosol. Isocitrate:NAD+ oxidoreductase (decarboxylating) (EC 1.1.1.87, 1.1.1.286), encoded by KDHFCO_03385.
- 2-Oxoglutarate + L-2-Aminoadipate <=> L-Glutamate + 2-Oxoadipate in the cytosol. L-2-Aminoadipate:2-oxoglutarate aminotransferase (EC 2.6.1.39), encoded by KDHFCO_00365 or KDHFCO_10455.
- NAD + Homoisocitrate => CO2 + NADH + 2-Oxoadipate in the cytosol. (1R,2S)-1-hydroxybutane-1,2,4-tricarboxylate:NAD+ oxidoreductase (decarboxylating) (EC 1.1.1.87, 1.1.1.286), encoded by KDHFCO_03385.
- NAD + D-threo-Isocitric acid => CO2 + NADH + 2-Oxoglutarate in the cytosol. Isocitrate:NAD+ oxidoreductase (decarboxylating) (EC 1.1.1.87, 1.1.1.286), encoded by KDHFCO_03385.
- NAD + D-erythro-Isocitric acid => CO2 + NADH + 2-Oxoglutarate in the cytosol. Isocitrate:NAD+ oxidoreductase (decarboxylating) (EC 1.1.1.87, 1.1.1.286), encoded by KDHFCO_03385.

Genes: KDHFCO_03385, KDHFCO_00365, KDHFCO_10455